One subsystem of Path2Models BMID000000140518, a genome-scale metabolic model of Escherichia coli O8 (strain IAI1): 25 reactions and 24 genes.
The model assigns no subsystems; reactions are grouped by the KEGG pathway of their KEGG reaction, so a group may be only a fragment of its pathway. Arrows are two-way because the pipeline did not curate directions.

1. 5,10-Methylenetetrahydrofolate:dUMP C-methyltransferase, EC 2.1.1.45
   (6R)-5,10-methylenetetrahydrofolate + dUMP <-> dTMP + dihydrofolate(2-)  (intracellular)
   Genes: ECIAI1_2935 or MetaCyc_GJ84_2965_MONOMER
   KEGG R02101

2. 5,6,7,8-tetrahydrofolate:NAD+ oxidoreductase, EC 1.5.1.3
   H(+) + NADH(2-) + dihydrofolate(2-) <-> (6S)-5,6,7,8-tetrahydrofolate + NAD(+)  (intracellular)
   Genes: ECIAI1_0050 or ECIAI1_1656
   KEGG R00936

3. dihydrofolate:NAD+ oxidoreductase, EC 1.5.1.3
   H(+) + NADH(2-) + folate <-> dihydrofolate(2-) + NAD(+)  (intracellular)
   Genes: ECIAI1_0050
   KEGG R02235

4. 5,6,7,8-tetrahydrofolate:NADP+ oxidoreductase, EC 1.5.1.3
   H(+) + dihydrofolate(2-) + NADPH <-> NADP(+) + (6S)-5,6,7,8-tetrahydrofolate  (intracellular)
   Genes: ECIAI1_0050 or ECIAI1_1656 or MetaCyc_GJ84_51_MONOMER or MetaCyc_GJ84_1675_MONOMER
   KEGG R00939

5. dihydrofolate:NADP+ oxidoreductase, EC 1.5.1.3
   H(+) + NADPH + folate <-> dihydrofolate(2-) + NADP(+)  (intracellular)
   Genes: ECIAI1_0050
   KEGG R02236

6. 5-methyltetrahydrofolate:NADP+ oxidoreductase, EC 1.5.1.20, 1.7.99.5
   H(+) + (6R)-5,10-methylenetetrahydrofolate + NADPH <-> 5-methyltetrahydrofolate(2-) + NADP(+)  (intracellular)
   Genes: ECIAI1_4150
   KEGG R01224

7. 5-Methyltetrahydrofolate:L-homocysteine S-methyltransferase, EC 2.1.1.13, 2.1.1.14
   L-methionine zwitterion + (6S)-5,6,7,8-tetrahydrofolate <-> homocysteine zwitterion + 5-methyltetrahydrofolate(2-)  (intracellular)
   Genes: ECIAI1_4241 or ECIAI1_4024 or MetaCyc_GJ84_4251_MONOMER
   KEGG R00946

8. 5-methyltetrahydrofolate:NAD+ oxidoreductase, EC 1.5.1.20
   H(+) + NADH(2-) + (6R)-5,10-methylenetetrahydrofolate <-> 5-methyltetrahydrofolate(2-) + NAD(+)  (intracellular)
   Genes: ECIAI1_4150 or MetaCyc_GJ84_4167_MONOMER
   KEGG R07168

9. 5-methyltetrahydrofolate:ferredoxin oxidoreductase, EC 1.5.7.1
   2 H(+) + 2 reduced ferredoxin + (6R)-5,10-methylenetetrahydrofolate <-> 2 oxidized ferredoxin + 5-methyltetrahydrofolate(2-)  (intracellular)
   Genes: ECIAI1_4150
   KEGG R01217

10. Trimethylsulfonium:tetrahydrofolate N-methyltransferase, EC 2.1.1.19
   H(+) + 5-methyltetrahydrofolate(2-) + dimethyl sulfide <-> trimethylsulfonium + (6S)-5,6,7,8-tetrahydrofolate  (intracellular)
   KEGG R02573

11. 10-Formyltetrahydrofolate:5'-phosphoribosylglycinamide formyltransferase, EC 2.1.2.2
   H(+) + N(2)-formyl-N(1)-(5-phospho-D-ribosyl)glycinamide(2-) + (6S)-5,6,7,8-tetrahydrofolate <-> 10-formyltetrahydrofolate(2-) + N(1)-(5-phospho-D-ribosyl)glycinamide(1-)  (intracellular)
   Genes: ECIAI1_1922 or ECIAI1_2552 or ECIAI1_4221 or MetaCyc_GJ84_2582_MONOMER
   KEGG R04325

12. 10-Formyltetrahydrofolate:5'-phosphoribosyl-5-amino-4-imidazolecarboxamide formyltransferase, EC 2.1.2.3
   10-formyltetrahydrofolate(2-) + 5-amino-1-(5-phospho-D-ribosyl)imidazole-4-carboxamide(2-) <-> 5-formamido-1-(5-phospho-D-ribosyl)imidazole-4-carboxamide(2-) + (6S)-5,6,7,8-tetrahydrofolate  (intracellular)
   Genes: ECIAI1_4221 or ECIAI1_1922 or ECIAI1_2552 or MetaCyc_GJ84_4237_MONOMER
   KEGG R04560

13. 5,10-Methylenetetrahydrofolate:glycine hydroxymethyltransferase, EC 2.1.2.1
   (6R)-5,10-methylenetetrahydrofolate + H2O + glycine <-> L-serine + (6S)-5,6,7,8-tetrahydrofolate  (intracellular)
   Genes: ECIAI1_2604 or ECIAI1_3024 or MetaCyc_GJ84_2637_MONOMER
   KEGG R00945

14. S-aminomethyldihydrolipoylprotein:(6S)-tetrahydrofolate aminomethyltransferase (ammonia-forming), EC 2.1.2.10
   NH4(+) + dihydrolipoylprotein + (6R)-5,10-methylenetetrahydrofolate <-> (6S)-5,6,7,8-tetrahydrofolate + S(8)-aminomethyldihydrolipoylprotein  (intracellular)
   Genes: ECIAI1_3024 or ECIAI1_2604
   KEGG R04125

15. 10-Formyltetrahydrofolate amidohydrolase, EC 3.5.1.10
   H2O + 10-formyltetrahydrofolate(2-) <-> H(+) + formate + (6S)-5,6,7,8-tetrahydrofolate  (intracellular)
   Genes: ECIAI1_1252 or MetaCyc_GJ84_1267_MONOMER
   KEGG R00944

16. Formate:tetrahydrofolate ligase (ADP-forming), EC 3.5.4.9, 6.3.4.3
   ATP + formate + (6S)-5,6,7,8-tetrahydrofolate <-> 10-formyltetrahydrofolate(2-) + ADP + phosphate  (intracellular)
   Genes: ECIAI1_1922 or ECIAI1_2552 or ECIAI1_4221 or MetaCyc_GJ84_534_MONOMER
   KEGG R00943

17. 5,10-Methenyltetrahydrofolate 5-hydrolase (decyclizing), EC 3.5.4.9, 6.3.4.3
   H2O + (6R)-5,10-methenyltetrahydrofolate <-> H(+) + 10-formyltetrahydrofolate(2-)  (intracellular)
   Genes: ECIAI1_0531 or MetaCyc_GJ84_534_MONOMER
   KEGG R01655

18. 10-Formyltetrahydrofolate:L-methionyl-tRNA N-formyltransferase, EC 2.1.2.9
   (6S)-5,6,7,8-tetrahydrofolate + N-formylmethionyl-tRNA(fMet) <-> 10-formyltetrahydrofolate(2-) + Met-tRNA(Met)  (intracellular)
   Genes: ECIAI1_3437
   KEGG R03940

19. R04326, EC 2.1.2.2
   H2O + N(1)-(5-phospho-D-ribosyl)glycinamide(1-) + (6R)-5,10-methenyltetrahydrofolate <-> 2 H(+) + N(2)-formyl-N(1)-(5-phospho-D-ribosyl)glycinamide(2-) + (6S)-5,6,7,8-tetrahydrofolate  (intracellular)
   Genes: ECIAI1_1922 or ECIAI1_2552
   KEGG R04326

20. 5,6,7,8-tetrahydrofolate:NAD+ oxidoreductase, EC 1.5.1.3
   2 H(+) + 2 NADH(2-) + folate <-> (6S)-5,6,7,8-tetrahydrofolate + 2 NAD(+)  (intracellular)
   Genes: ECIAI1_0050
   KEGG R00937

21. 5,10-methylenetetrahydrofolate:NAD+ oxidoreductase, EC 1.5.1.15, 1.5.1.5
   (6R)-5,10-methylenetetrahydrofolate + NAD(+) <-> NADH(2-) + (6R)-5,10-methenyltetrahydrofolate  (intracellular)
   Genes: ECIAI1_0531 or MetaCyc_GJ84_534_MONOMER
   KEGG R01218

22. 5,10-methylenetetrahydrofolate:NADP+ oxidoreductase, EC 1.5.1.5
   (6R)-5,10-methylenetetrahydrofolate + NADP(+) <-> (6R)-5,10-methenyltetrahydrofolate + NADPH  (intracellular)
   Genes: ECIAI1_0531 or MetaCyc_GJ84_534_MONOMER
   KEGG R01220

23. S-Aminomethyldihydrolipoylprotein:(6S)-tetrahydrofolate aminomethyltransferase (ammonia-forming), EC 2.1.2.10
   H2O + (6R)-5,10-methenyltetrahydrofolate <-> H(+) + 5-Formyltetrahydrofolate  (intracellular)
   Genes: ECIAI1_3024
   KEGG R02300

24. 5,6,7,8-tetrahydrofolate:NADP+ oxidoreductase, EC 1.5.1.3
   2 H(+) + 2 NADPH + folate <-> 2 NADP(+) + (6S)-5,6,7,8-tetrahydrofolate  (intracellular)
   Genes: ECIAI1_0050
   KEGG R00940

25. 5,10-Methylenetetrahydrofolate:D-alanine 2-hydroxymethyltransferase, EC 2.1.2.7
   D-alanine zwitterion + (6R)-5,10-methylenetetrahydrofolate + H2O <-> 2-methylserine zwitterion + (6S)-5,6,7,8-tetrahydrofolate  (intracellular)
   Genes: ECIAI1_2604 or ECIAI1_3024
   KEGG R01225

Genes: ECIAI1_1922, ECIAI1_2552, ECIAI1_4221, MetaCyc_GJ84_2582_MONOMER, MetaCyc_GJ84_4237_MONOMER, ECIAI1_2935, MetaCyc_GJ84_2965_MONOMER, ECIAI1_2604, ECIAI1_3024, MetaCyc_GJ84_2637_MONOMER, ECIAI1_4241, ECIAI1_4024, MetaCyc_GJ84_4251_MONOMER, ECIAI1_1252, MetaCyc_GJ84_1267_MONOMER, ECIAI1_0050, ECIAI1_1656, MetaCyc_GJ84_51_MONOMER, MetaCyc_GJ84_1675_MONOMER, ECIAI1_4150, MetaCyc_GJ84_4167_MONOMER, ECIAI1_0531, MetaCyc_GJ84_534_MONOMER, ECIAI1_3437

Subsystem: One carbon pool by folate